A KEGG organism pathway
Organism: Caulobacter sp. FWC26 (Prokaryotes > Bacteria > Alphaproteobacteria > Caulobacter)
Projected from a reference pathway through KEGG orthologs, so not all of it need apply to this organism.
Only part of this genome's gene assignments is listed here.

[Genes]
- CSW63_11940: RNA degradosome polyphosphate kinase [K00937; EC 2.7.4.1]
- pnp (CSW63_01765): polyribonucleotide nucleotidyltransferase [K00962; EC 2.7.7.8]
- CSW63_20485: CCA tRNA nucleotidyltransferase [K00970; EC 2.7.7.19]
- CSW63_12000: phosphopyruvate hydratase [K01689; EC 4.2.1.11]
- recQ (CSW63_02740): DNA helicase RecQ [K03654; EC 5.6.2.4]
- CSW63_12100: RNA-binding protein Hfq [K03666]
- dnaK (CSW63_01655): molecular chaperone DnaK [K04043]
- groL (CSW63_05375): chaperonin GroEL [K04077; EC 5.6.1.7]
- CSW63_12950: DEAD/DEAH box helicase [K05592; EC 5.6.2.7]
- CSW63_12435: ribonuclease E/G [K08300; EC 3.1.26.12]
- CSW63_18970: DEAD/DEAH box helicase [K11927; EC 5.6.2.7]
- rnr (CSW63_08485): ribonuclease R [K12573; EC 3.1.13.1]
- ppk2 (CSW63_03010): polyphosphate kinase 2 [K22468; EC 2.7.4.34]

This pathway is RNA degradation - Caulobacter sp. FWC26.
KEGG pathway cauf03018
Class: Genetic Information Processing > Folding, sorting and degradation
